OptFlux repository model iJN746: Toluene Pathway
Organism: Pseudomonas putida KT2440
32 reactions and 16 genes.

- Catechol + O2 => 2-Hydroxymuconate semialdehyde in the cytoplasm. catechol 2,3-dioxygenase (EC 1.13.11.2), encoded by pWW0_097.
- 2-Hydroxymuconate semialdehyde + H2O + Nicotinamide adenine dinucleotide => 2-Hydroxymuconate + 3 H+ + Nicotinamide adenine dinucleotide - reduced in the cytoplasm. 2-Hydroxymuconate semialdehyde (EC 1.2.1.85), encoded by pWW0_096.
- 2-Hydroxymuconate <=> 4-oxalocrotonate in the cytoplasm. 4-oxalocrotonate tautomerase (EC 5.3.2.6), encoded by pWW0_090.
- H+ + 4-oxalocrotonate => CO2 + 2-Oxopent-4-enoate in the cytoplasm. 4-oxalocrotonate decarboxylase, encoded by pWW0_091.
- H2O + 2-Oxopent-4-enoate => 4-Hydroxy-2-oxopentanoate in the cytoplasm. 2-oxopent-4-enoate hydratase (EC 4.2.1.80), encoded by pWW0_094.
- 4-Hydroxy-2-oxopentanoate => Acetaldehyde + Pyruvate in the cytoplasm. 4-hydroxy-2-oxopentanoate aldolase (EC 4.1.2, 4.1.2.n4, 4.1.3.39), encoded by pWW0_092.
- Acetaldehyde + Coenzyme A + Nicotinamide adenine dinucleotide <=> Acetyl-CoA + H+ + Nicotinamide adenine dinucleotide - reduced in the cytoplasm. acetaldehyde dehydrogenase (acetylating) (EC 1.2.1.10), encoded by pWW0_093.
- 2-Hydroxymuconate semialdehyde + H2O => Formate + 2 H+ + 2-Oxopent-4-enoate in the cytoplasm. 2-hydroxymuconic semi-aldehyde (EC 3.7.1.9), encoded by pWW0_095.
- H+ + m-Xylene + Nicotinamide adenine dinucleotide - reduced + O2 => 3-methylbenzyl alcohol + H2O + Nicotinamide adenine dinucleotide in the cytoplasm. toluene monooxygenase (pWW0) (EC 1.14.13.-, 1.14.13.), encoded by pWW0_129 and pWW0_130.
- 3-methylbenzyl alcohol + Nicotinamide adenine dinucleotide => 3-Methylbenzaldehyde + H+ + Nicotinamide adenine dinucleotide - reduced in the cytoplasm. Benzyl alcohol dehydrogenase (EC 1.1.1.21, 1.1.1.90), encoded by pWW0_128.
- 3-Methylbenzaldehyde + H2O + Nicotinamide adenine dinucleotide => 2 H+ + m-toluate + Nicotinamide adenine dinucleotide - reduced in the cytoplasm. Benzaldehyde dehydrogenase (EC 1.2.1.28, 1.2.1.3, 1.2.1.7), encoded by pWW0_131.
- H+ + m-toluate + Nicotinamide adenine dinucleotide - reduced + O2 => 1,2-Dihydroxy-3-methylcyclohexa-3,5-dienecarboxylate + Nicotinamide adenine dinucleotide in the cytoplasm. benzoate 1,2-dioxygenase (EC 1.14.12.-, 1.14.12.10), encoded by pWW0_102 and pWW0_101 and pWW0_100.
- 1,2-Dihydroxy-3-methylcyclohexa-3,5-dienecarboxylate + Nicotinamide adenine dinucleotide => 3-Methylcatechol + CO2 + Nicotinamide adenine dinucleotide - reduced in the cytoplasm. 1,2-dihydrodihydroxybenzoate dehydrogenase (EC 1.3.1.-), encoded by pWW0_099.
- 3-Methylcatechol + O2 => 2-Hydroxy-6-keto-2,4-heptadienoate + H+ in the cytoplasm. catechol 2,3-dioxygenase (m-xylene) (EC 1.13.11.-, 1.13.11.2, 1.13.11.39), encoded by pWW0_097.
- 2-Hydroxy-6-keto-2,4-heptadienoate + H2O => Acetate + 2-Hydroxy-2,4-pentadienoate + H+ in the cytoplasm. 2-hydroxymuconic semi-aldehyde (m-xylene) (EC 3.7.1, 3.7.1.-), encoded by pWW0_095.
- 2-Hydroxy-2,4-pentadienoate + H2O => 4-Hydroxy-2-oxovalerate in the cytoplasm. 2-oxopent-4-enoate hydratase(m-xylene), encoded by pWW0_094.
- 4-Hydroxy-2-oxovalerate => Acetaldehyde + Pyruvate in the cytoplasm. 4-hydroxy-2-oxopentanoate aldolase(m-xylene), encoded by pWW0_092.
- H+ + Nicotinamide adenine dinucleotide - reduced + O2 + p-methyltoluene => 4-methylbenzyl alcohol + H2O + Nicotinamide adenine dinucleotide in the cytoplasm. toluene monooxygenase (pWW0) (EC 1.14.13.-, 1.14.13.), encoded by pWW0_129 and pWW0_130.
- 4-methylbenzyl alcohol + Nicotinamide adenine dinucleotide => p-methylbenzaldehyde + H+ + Nicotinamide adenine dinucleotide - reduced in the cytoplasm. Benzyl alcohol dehydrogenase (EC 1.1.1.21, 1.1.1.90), encoded by pWW0_128.
- p-methylbenzaldehyde + H2O + Nicotinamide adenine dinucleotide => 2 H+ + Nicotinamide adenine dinucleotide - reduced + p-toluate in the cytoplasm. Benzaldehyde dehydrogenase (EC 1.2.1.28, 1.2.1.3, 1.2.1.7), encoded by pWW0_131.
- H+ + Nicotinamide adenine dinucleotide - reduced + O2 + p-toluate => cis-1,2-Dihydroxy-4-methylcyclohexa-3,5-diene-1-carboxylate + Nicotinamide adenine dinucleotide in the cytoplasm. benzoate 1,2-dioxygenase (EC 1.14.12.-, 1.14.12.10), encoded by pWW0_102 and pWW0_101 and pWW0_100.
- cis-1,2-Dihydroxy-4-methylcyclohexa-3,5-diene-1-carboxylate + Nicotinamide adenine dinucleotide => 4-Methylcatechol + CO2 + Nicotinamide adenine dinucleotide - reduced in the cytoplasm. 1,2-dihydrodihydroxybenzoate dehydrogenase (EC 1.3.1.67), encoded by pWW0_099.
- 4-Methylcatechol + O2 => H+ + 2-Hydroxy-5-methyl-cis,cis-muconic semialdehyde in the cytoplasm. catechol 2,3-dioxygenase (EC 1.13.11.2), encoded by pWW0_097.
- H2O + 2-Hydroxy-5-methyl-cis,cis-muconic semialdehyde + Nicotinamide adenine dinucleotide => 2 H+ + 2-Hydroxy-5-methyl-cis,cis-muconate + Nicotinamide adenine dinucleotide - reduced in the cytoplasm. 2-Hydroxymuconate semialdehyde (EC 1.2.1.32, 1.2.1.85), encoded by pWW0_096.
- 2-Hydroxy-5-methyl-cis,cis-muconate <=> 2-oxo-5-methyl-cis-muconate in the cytoplasm. 4-oxalocrotonate tautomerase (pXylene) (EC 5.3.2.6), encoded by pWW0_090.
- 2-oxo-5-methyl-cis-muconate + H+ => 2-Hydroxy-cis-hex-2,4-dienoate + CO2 in the cytoplasm. 4-oxalocrotonate decarboxylase(p-xylene) (EC 4.1.1.77), encoded by pWW0_091.
- 2-Hydroxy-cis-hex-2,4-dienoate + H2O => 4-Hydroxy-2-oxohexanoic acid in the cytoplasm. 2-oxopent-4-enoate hydratase(p-xylene) (EC 4.2.1.132, 4.2.1.80), encoded by pWW0_094.
- 4-Hydroxy-2-oxohexanoic acid => Propanal + Pyruvate in the cytoplasm. 4-hydroxy-2-oxopentanoate aldolase(p-xylene) (EC 4.1.2, 4.1.2.n4, 4.1.3.39), encoded by pWW0_092.
- H2O + 2-Hydroxy-5-methyl-cis,cis-muconic semialdehyde => 2-Hydroxy-cis-hex-2,4-dienoate + Formate + H+ in the cytoplasm. 2-hydroxymuconic semi-aldehyde (p-xylene) (EC 3.7.1.9), encoded by pWW0_095.
- H+ + Nicotinamide adenine dinucleotide - reduced + O2 + Toluene => Benzyl alcohol + H2O + Nicotinamide adenine dinucleotide in the cytoplasm. toluene monooxygenase (pWW0) (EC 1.14.13, 1.14.13.), encoded by pWW0_129 and pWW0_130.
- Benzyl alcohol + Nicotinamide adenine dinucleotide => Benzaldehyde + H+ + Nicotinamide adenine dinucleotide - reduced in the cytoplasm. Benzyl alcohol dehydrogenase (EC 1.1.1.1, 1.1.1.21, 1.1.1.90), encoded by pWW0_128.
- Benzaldehyde + H2O + Nicotinamide adenine dinucleotide => Benzoate + 2 H+ + Nicotinamide adenine dinucleotide - reduced in the cytoplasm. Benzaldehyde dehydrogenase (EC 1.2.1.28, 1.2.1.29), encoded by pWW0_131.